Tetrahydrobiopterin metabolism in Campylobacter hominis ATCC BAA-381
Subsystem of AGORA 1.03 Campylobacter hominis ATCC BAA-381, a genome-scale metabolic model of Campylobacter hominis ATCC BAA-381. It holds 3 reactions and 2 genes.

1. 6, 7-Dihydropteridine Reductase, EC 1.5.1.34
   6,7-dihydrobiopterin + H+ + NADH -> NAD+ + 5,6,7,8-tetrahydrobiopterin  (cytosol)
   Genes: 6666666.58932.peg.250

2. GTP Cyclohydrolase I, EC 3.5.4.16
   GTP + H2O -> 7,8-dihydroneopterin 3-triphosphate(4-) + Formate + H+  (cytosol)
   Genes: 6666666.58932.peg.44

3. NADPH:6, 7-Dihydropteridine Oxidoreductase Ec:1.5.1.34
   6,7-dihydrobiopterin + H+ + NADPH -> NADP+ + 5,6,7,8-tetrahydrobiopterin  (cytosol)
   Genes: 6666666.58932.peg.250

Genes: 6666666.58932.peg.250, 6666666.58932.peg.44